Adenine and Adenosine Salvage II (SMP0646435, PW686780)

Organism: Neisseria gonorrhoeae NCCP11945
Category: Metabolite Pathway / Metabolic
Propagated by homology from SMP0002083

Description:
The salvage of adenine begins with adenine being transporter into the cytosol through a adeP hydrogen symporter. Once in the cytosol adenine is degraded by reacting with a ribose-1-phosphate through an adenosine phosphorylase resulting in the release of a phosphate and adenosine. Adenosine is then deaminated by reacting with water, a hydrogen ion and an adenosine deaminase resulting in the release of an ammonium and a inosine . Inosine can then be phosphorylated through an ATP driven inosine kinase resulting in the release of an ADP, a hydrogen ion and a IMP